One subsystem of Bifidobacterium longum NCC2705 (ModelSEED/ProjectNotebooks), a genome-scale metabolic model of Bifidobacterium longum NCC2705: 3 reactions and 3 genes.
The model file names no subsystems; reactions are grouped by the subsystem or pathway that their identifiers have in BiGG, VMH, KEGG or MetaCyc, so a group may be only a fragment of its pathway.

reaction | equation | compartment | EC | gene rule | PMID
UDP-N-acetylmuramate:L-alanine ligase (ADP-forming) | L-Alanine + ATP + UDP-MurNAc => UDP-N-acetylmuramoyl-L-alanine + H+ + ADP + Phosphate | cytosol | 6.3.2.8 | peg_1255 | -
UDP-N-acetylmuramoyl-L-alanine:D-glutamate ligase(ADP-forming) | UDP-N-acetylmuramoyl-L-alanine + D-Glutamate + ATP => UDP-N-acetylmuramoyl-L-alanyl-D-glutamate + H+ + ADP + Phosphate | cytosol | 6.3.2.9 | peg_1252 | -
L-Glutamate racemase | L-Glutamate <=> D-Glutamate | cytosol | 5.1.1.3 | peg_84 | -

Genes: peg_1255, peg_84, peg_1252

Subsystem: D-Glutamine and D-glutamate metabolism